Phosphonate and phosphate metabolism in an organism or community that the file does not name
Subsystem of GCF_003459885.1 (pascalaldo/bigg_models_data), a genome-scale metabolic model of an organism or community that the file does not name. It holds 3 reactions and 4 genes.
The model file names no subsystems; reactions are grouped by the subsystem or pathway that their identifiers have in BiGG, VMH, KEGG or MetaCyc, so a group may be only a fragment of its pathway.

1. PHHL2
   Phosphonoacetaldehyde + H2O + H+ + Nicotinamide adenine dinucleotide → Nicotinamide adenine dinucleotide - reduced + Phosphonoacetate  (cytosol)
   Genes: CLOINNGCF_003459885_04795

2. PHHL
   H2O + Phosphonoacetate ⇌ Acetate + 3 H+ + Phosphate  (cytosol)

3. PHNO
   H2O + Nicotinamide adenine dinucleotide + Phosphonate ⇌ 3 H+ + Nicotinamide adenine dinucleotide - reduced + Phosphate  (cytosol)
   Genes: CLOINNGCF_003459885_14725 or CLOINNGCF_003459885_14730 or CLOINNGCF_003459885_14740

Genes: CLOINNGCF_003459885_04795, CLOINNGCF_003459885_14725, CLOINNGCF_003459885_14730, CLOINNGCF_003459885_14740